Lactobacillus fermentum strain 90 TC-4 (Tjmoutinho/Lactobacillus): Streptomycin biosynthesis
Organism: Limosilactobacillus fermentum
4 reactions and 5 genes.
The model file names no subsystems; reactions are grouped by the subsystem or pathway that their identifiers have in BiGG, VMH, KEGG or MetaCyc, so a group may be only a fragment of its pathway.

1. dTDPglucose 4,6-hydro-lyase, EC 4.2.1.46
   dTDPglucose => H2O + dTDP-4-oxo-6-deoxy-D-glucose  (cytosol)
   Genes: 1613__SBML_DOT*SBML_DOT__peg_._1427

2. 1D-myo-Inositol 3-phosphate phosphohydrolase, EC 3.1.3.25
   H2O + Inositol 3-phosphate => Phosphate + L-Inositol  (cytosol)
   Genes: 1613__SBML_DOT*SBML_DOT__peg_._829

3. ATP:streptomycin 6-phosphotransferase, EC 2.7.1.72
   ATP + Streptomycin <=> ADP + Streptomycin 6-phosphate  (cytosol)
   Genes: 1613__SBML_DOT*SBML_DOT__peg_._1171 or 1613__SBML_DOT*SBML_DOT__peg_._232

4. ATP:D-glucose 6-phosphotransferase, EC 2.7.1.1, 2.7.1.2
   ATP + D-Glucose <=> ADP + H+ + D-glucose-6-phosphate  (cytosol)
   Genes: 1613__SBML_DOT*SBML_DOT__peg_._166